Purine metabolism in Cyclobacterium marinum DSM 745
Subsystem of KBase model GCF_000222485.1, a genome-scale metabolic model of Cyclobacterium marinum DSM 745. It holds 49 reactions and 39 genes.
The model file names no subsystems; reactions are grouped by the subsystem or pathway that their identifiers have in BiGG, VMH, KEGG or MetaCyc, so a group may be only a fragment of its pathway.

- Phosphate + Inosine ⇌ HYXN + Ribose 1-phosphate in the cytosol. inosine:phosphate alpha-D-ribosyltransferase (EC 2.4.2.1, 2.4.2.15), encoded by CYCMA_RS13465 and CYCMA_RS09915.
- PRPP + HYXN → PPi + H+ + IMP in the cytosol. IMP:diphosphate phospho-D-ribosyltransferase (EC 2.4.2.8), encoded by CYCMA_RS05265.
- GTP + L-Aspartate + IMP → Phosphate + GDP + 2 H+ + Adenylosuccinate in the cytosol. IMP:L-aspartate ligase (GDP-forming) (EC 6.3.4.4), encoded by CYCMA_RS14125.
- Adenylosuccinate ⇌ AMP + Fumarate in the cytosol. N6-(1,2-dicarboxyethyl)AMP AMP-lyase (fumarate-forming) (EC 4.3.2.2), encoded by CYCMA_RS03740.
- SAICAR ⇌ H+ + Fumarate + AICAR in the cytosol. 1-(5'-Phosphoribosyl)-5-amino-4-(N-succinocarboxamide)-imidazole AMP-lyase (EC 4.3.2.2), encoded by CYCMA_RS03740.
- 10-Formyltetrahydrofolate + AICAR ⇌ Tetrahydrofolate + FAICAR in the cytosol. 10-Formyltetrahydrofolate:5'-phosphoribosyl-5-amino-4-imidazolecarboxamide formyltransferase (EC 2.1.2.3), encoded by CYCMA_RS11905.
- 10-Formyltetrahydrofolate + GAR ⇌ H+ + Tetrahydrofolate + N-Formyl-GAR in the cytosol. 10-Formyltetrahydrofolate:5'-phosphoribosylglycinamide formyltransferase (EC 2.1.2.2), encoded by CYCMA_RS11910.
- H2O + ATP + L-Glutamine + N-Formyl-GAR → ADP + Phosphate + L-Glutamate + H+ + 5'-Phosphoribosylformylglycinamidine in the cytosol. 5'-Phosphoribosylformylglycinamide:L-glutamine amido-ligase (ADP-forming) (EC 6.3.5.3), encoded by CYCMA_RS16715.
- ATP + 5'-Phosphoribosylformylglycinamidine ⇌ ADP + Phosphate + H+ + AIR in the cytosol. 2-(Formamido)-N1-(5-phosphoribosyl)acetamidine cyclo-ligase (ADP-forming) (EC 6.3.3.1), encoded by CYCMA_RS10430.
- H2O + IMP ⇌ FAICAR in the cytosol. IMP 1,2-hydrolase (decyclizing) (EC 2.1.2.3, 3.5.4.10), encoded by CYCMA_RS11905.
- H2O + NAD + IMP ⇌ NADH + H+ + XMP in the cytosol. IMP:NAD+ oxidoreductase (EC 1.1.1.205), encoded by CYCMA_RS19110 and CYCMA_RS08280.
- H2O + ATP + L-Glutamine + XMP → PPi + AMP + L-Glutamate + 3 H+ + GMP in the cytosol. Xanthosine-5'-phosphate:L-glutamine amido-ligase (AMP-forming) (EC 6.3.5.2), encoded by CYCMA_RS05005.
- ATP + H+ + GMP ⇌ ADP + GDP in the cytosol. ATP:GMP phosphotransferase (EC 2.7.4.8), encoded by CYCMA_RS12680.
- H2O + Inosine ⇌ D-Ribose + HYXN in the cytosol. Inosine ribohydrolase (EC 3.2.2.1, 3.2.2.2, 3.2.2.8), encoded by CYCMA_RS13035.
- H2O + Adenosine ⇌ D-Ribose + Adenine in the cytosol. Adenosine ribohydrolase (EC 3.2.2.1, 3.2.2.7, 3.2.2.8), encoded by CYCMA_RS13035.
- H2O + Xanthosine ⇌ D-Ribose + XAN in the cytosol. Xanthosine ribohydrolase (EC 3.2.2.1, 3.2.2.8), encoded by CYCMA_RS13035.
- H2O + Guanosine ⇌ D-Ribose + Guanine in the cytosol. Guanosine ribohydrolase (EC 3.2.2.1, 3.2.2.8), encoded by CYCMA_RS13035.
- Phosphate + Guanosine ⇌ Guanine + Ribose 1-phosphate in the cytosol. guanosine:phosphate alpha-D-ribosyltransferase (EC 2.4.2.1, 2.4.2.15), encoded by CYCMA_RS13465 and CYCMA_RS09915.
- PRPP + Guanine → PPi + H+ + GMP in the cytosol. GMP:diphosphate 5-phospho-alpha-D-ribosyltransferase (EC 2.4.2.22, 2.4.2.7, 2.4.2.8), encoded by CYCMA_RS05265.
- Phosphate + Deoxyguanosine ⇌ Guanine + deoxyribose-1-phosphate in the cytosol. Deoxyguanosine:orthophosphate ribosyltransferase (EC 2.4.2.1, 2.4.2.4), encoded by CYCMA_RS13465 and CYCMA_RS09915.
- Phosphate + Deoxyadenosine ⇌ Adenine + deoxyribose-1-phosphate in the cytosol. Deoxyadenosine:orthophosphate ribosyltransferase (EC 2.4.2.1), encoded by CYCMA_RS13465 and CYCMA_RS09915.
- H2O + H+ + Adenine → NH3 + HYXN in the cytosol. Adenine aminohydrolase (EC 3.5.4.2), encoded by CYCMA_RS09855.
- Phosphate + Deoxyinosine ⇌ HYXN + deoxyribose-1-phosphate in the cytosol. Deoxyinosine:orthophosphate ribosyltransferase (EC 2.4.2.1, 2.4.2.4), encoded by CYCMA_RS13465 and CYCMA_RS09915.
- Phosphate + Adenosine ⇌ Adenine + Ribose 1-phosphate in the cytosol. Adenosine:phosphate alpha-D-ribosyltransferase (EC 2.4.2.1), encoded by CYCMA_RS13465 and CYCMA_RS09915.
- Phosphate + Xanthosine ⇌ XAN + Ribose 1-phosphate in the cytosol. Xanthosine:orthophosphate ribosyltransferase (EC 2.4.2.-, 2.4.2.1), encoded by CYCMA_RS13465 and CYCMA_RS09915.
- PRPP + XAN → PPi + H+ + XMP in the cytosol. XMP:pyrophosphate phosphoribosyltransferase (EC 2.4.2.22, 2.4.2.8), encoded by CYCMA_RS05265.
- H2O + Guanosine 3',5'-bis(diphosphate) → PPi + GDP in the cytosol. guanosine-3',5'-bis(diphosphate) 3'-diphosphohydrolase (EC 3.1.7.2), encoded by CYCMA_RS14110.
- ATP + AMP + H+ ⇌ 2 ADP in the cytosol. ATP:AMP phosphotransferase (EC 2.7.4.3), encoded by CYCMA_RS05260.
- H+ + 5'-Phosphoribosyl-4-carboxy-5-aminoimidazole → CO2 + AIR in the cytosol. 1-(5-Phospho-D-ribosyl)-5-amino-4-imidazolecarboxylate carboxy-lyase (EC 4.1.1.21), encoded by (CYCMA_RS08740 and CYCMA_RS08735) or CYCMA_RS08740 or CYCMA_RS08735.
- 5-Hydroxy-2-oxo-4-ureido-2,5-dihydro-1H-imidazole-5-carboxylate → CO2 + (R)-Allantoin in the cytosol. rxn04457, no gene assigned.
- H2O + L-Glutamine + PRPP → PPi + L-Glutamate + H+ + 5-Phosphoribosylamine in the cytosol. 5-phosphoribosylamine:diphosphate phospho-alpha-D-ribosyltransferase (glutamate-amidating) (EC 2.4.2.14), encoded by CYCMA_RS13985.
- ATP + Glycine + 5-Phosphoribosylamine → ADP + Phosphate + H+ + GAR in the cytosol. 5-Phospho-D-ribosylamine:glycine ligase (ADP-forming) (EC 6.3.4.13), encoded by CYCMA_RS13820.
- ATP + GDP ⇌ ADP + GTP in the cytosol. ATP:GDP phosphotransferase (EC 2.7.4.6), encoded by CYCMA_RS08255.
- ATP + L-Aspartate + 5'-Phosphoribosyl-4-carboxy-5-aminoimidazole → ADP + Phosphate + H+ + SAICAR in the cytosol. 1-(5-Phosphoribosyl)-5-amino-4-carboxyimidazole:L-aspartate ligase (ADP-forming) (EC 6.3.2.6), encoded by CYCMA_RS13305.
- ATP + IDP ⇌ ADP + ITP in the cytosol. ATP:IDP phosphotransferase (EC 2.7.4.6), encoded by CYCMA_RS08255.
- H2O + ADPribose → AMP + 2 H+ + ribose-5-phosphate in the cytosol. ADPribose ribophosphohydrolase (EC 3.6.1.-, 3.6.1.13, 3.6.1.21), encoded by CYCMA_RS00110 and CYCMA_RS02295.
- ATP + Deoxyadenosine ⇌ ADP + H+ + dAMP in the cytosol. ATP:deoxyadenosine 5'-phosphotransferase (EC 2.7.1.76), encoded by CYCMA_RS21855.
- ATP + H+ + dAMP ⇌ ADP + dADP in the cytosol. ATP:dAMP phosphotransferase (EC 2.7.4.11, 2.7.4.3), encoded by CYCMA_RS05260.
- ATP + dADP ⇌ ADP + dATP in the cytosol. ATP:dADP phosphotransferase (EC 2.7.4.6), encoded by CYCMA_RS08255.
- ADP + trdrd → H2O + dADP + trdox in the cytosol. 2'-Deoxyadenosine 5'-diphosphate:oxidized-thioredoxin 2'-oxidoreductase (EC 1.17.4.1), encoded by CYCMA_RS10580 or CYCMA_RS10575.
- ATP + Sulfate ⇌ PPi + APS in the cytosol. ATP:sulfate adenylyltransferase (EC 2.7.7.4), encoded by CYCMA_RS25145 or CYCMA_RS25140.
- ATP + APS ⇌ ADP + 3-phosphoadenylylsulfate + H+ in the cytosol. ATP:adenylylsulfate 3'-phosphotransferase (EC 2.7.1.25), encoded by CYCMA_RS25150.
- ATP + GTP ⇌ AMP + 2 H+ + Guanosine 5'-triphosphate,3'-diphosphate in the cytosol. ATP:GTP 3'-diphosphotransferase (EC 2.7.6.5), encoded by CYCMA_RS14110.
- ATP → PPi + H+ + cAMP in the cytosol. ATP diphosphate-lyase (cyclizing; 3',5'-cyclic-AMP-forming) (EC 4.6.1.1), encoded by (CYCMA_RS17065 and CYCMA_RS25315 and CYCMA_RS19115 and CYCMA_RS15745 and CYCMA_RS05995 and CYCMA_RS20315) or (CYCMA_RS17065 and CYCMA_RS25315 and CYCMA_RS19115 and CYCMA_RS15745 and CYCMA_RS05995 and CYCMA_RS20315).
- GDP + trdrd → H2O + dGDP + trdox in the cytosol. 2'-Deoxyguanosine 5'-diphosphate:oxidized-thioredoxin 2'-oxidoreductase (EC 1.17.4.1), encoded by CYCMA_RS10580 or CYCMA_RS10575.
- ATP + H+ + dGMP ⇌ ADP + dGDP in the cytosol. ATP:(d)GMP phosphotransferase (EC 2.7.4.12, 2.7.4.8), encoded by CYCMA_RS12680.
- ATP + dGDP ⇌ ADP + dGTP in the cytosol. ATP:dGDP phosphotransferase (EC 2.7.4.6), encoded by CYCMA_RS08255.
- H2O + dGTP ⇌ Deoxyguanosine + Triphosphate in the cytosol. dGTP triphosphohydrolase (EC 3.1.5.1), encoded by CYCMA_RS04535 and CYCMA_RS07280.
- ATP + Deoxyguanosine ⇌ ADP + H+ + dGMP in the cytosol. ATP:deoxyguanosine 5'-phosphotransferase (EC 2.7.1.113), encoded by CYCMA_RS21855.